SRR9220487.asm1 (Gibbons-Lab/2021_microbiome_course_data): Terpenoid backbone biosynthesis
Organism: an organism or community that the file does not name
6 reactions and 4 genes.
The model file names no subsystems; reactions are grouped by the subsystem or pathway that their identifiers have in BiGG, VMH, KEGG or MetaCyc, so a group may be only a fragment of its pathway.

- 2-C-methyl-D-erythritol 2,4-cyclodiphosphate + Reduced ferredoxin + H+ <=> Oxidized ferredoxin + 1-hydroxy-2-methyl-2-(E)-butenyl 4-diphosphate + H2O in the cytosol. MECDPDH4E, encoded by k141_122_108.
- 1-hydroxy-2-methyl-2-(E)-butenyl 4-diphosphate + H+ + Nicotinamide adenine dinucleotide phosphate - reduced => Dimethylallyl diphosphate + H2O + Nicotinamide adenine dinucleotide phosphate in the cytosol. 1-hydroxy-2-methyl-2-(E)-butenyl 4-diphosphate reductase (dmpp) (EC 1.17.1.2), encoded by k141_51_108.
- 1-hydroxy-2-methyl-2-(E)-butenyl 4-diphosphate + H+ + Nicotinamide adenine dinucleotide phosphate - reduced => H2O + Isopentenyl diphosphate + Nicotinamide adenine dinucleotide phosphate in the cytosol. 1-hydroxy-2-methyl-2-(E)-butenyl 4-diphosphate reductase (ipdp) (EC 1.17.1.2), encoded by k141_51_108.
- Geranylgeranyl diphosphate + Isopentenyl diphosphate => All trans Pentaprenyl diphosphate + Diphosphate in the cytosol. Geranylgeranyltranstransferase (EC 2.5.1.81), encoded by k141_121_78 or k141_33_214.
- Isopentenyl diphosphate + All trans Pentaprenyl diphosphate => All trans Hexaprenyl diphosphate + Diphosphate in the cytosol. Trans pentaprenyltranstransferase (EC 2.5.1.-), encoded by k141_33_214.
- 2-C-methyl-D-erythritol 2,4-cyclodiphosphate + Nicotinamide adenine dinucleotide phosphate - reduced => 1-hydroxy-2-methyl-2-(E)-butenyl 4-diphosphate + H2O + Nicotinamide adenine dinucleotide phosphate in the cytosol. 2C-methyl-D-erythritol 2,4 cyclodiphosphate dehydratase, encoded by k141_122_108.